Aromatic Acid Breakdown in an organism or community that the file does not name
Subsystem of iEcolC_1368 (pascalaldo/bigg_models_data), a genome-scale metabolic model of an organism or community that the file does not name. It holds 15 reactions and 16 genes.

reaction | equation | compartment | EC | gene rule | PMID
OPET decarboxylase | 5-Carboxy-2-oxohept-3-enedioate → 2-Hydroxyhepta-2-4-dienedioate + CO2 | cytosol | - | EcolC_3702 | -
3 Nitrotyramine oxygen oxidoreductase deaminating flavin containing periplasm | 3 Nitrotyramine + H2O + O2 → 4 Hydroxy 3 Nitro Phenylacetaldehyde + Ammonium + Hydrogen peroxide | periplasm | - | EcolC_2269 | -
Phenylacetyl CoA thioesterase | H2O + 3 4 Dihydroxyphenylacetyl CoA → CoA + 3 4 Dihydroxyphenylacetaldehyde | cytosol | - | EcolC_2259 | -
aldehyde dehydrogenase 3 4 dihydroxyphenylacetaldehyde NAD | H2O + NAD+ + 3 4 Dihydroxyphenylacetaldehyde → 3-4-Dihydroxyphenylacetate + 2 H+ + NADH | cytosol | 1.2.1.29, 1.2.1.3, 1.2.1.5 | EcolC_2270 | -
aldehyde dehydrogenase 4 hydroxyphenylacetaldehyde NAD | NAD+ + H2O + 4 Hydroxyphenylacetaldehyde → NADH + 2 H+ + 4-Hydroxyphenylacetate | cytosol | 1.2.1.53 | EcolC_2270 | -
HPA permease | 3 Hydroxyphenylacetic acid [periplasm] + H+ [periplasm] → 3 Hydroxyphenylacetic acid [cytosol] + H+ [cytosol] | several | - | EcolC_3708 | -
HPA monooxygenase | NADH + 3 Hydroxyphenylacetic acid + H+ + O2 → H2O + 3-4-Dihydroxyphenylacetate + NAD+ | cytosol | 1.14.13.3, 1.14.14.9 | EcolC_3711 and EcolC_3710 | -
Phenylacetyl CoA thioesterase | H2O + 3 5 Dihydroxyphenylacetyl CoA → 3 5 Dihydroxyphenylacetic acid + CoA | cytosol | - | EcolC_2259 | -
Phenylacetyl CoA thioesterase | H2O + Phenylacetyl-CoA → CoA + Phenylacetic acid | cytosol | 3.1.2, 3.1.2.-, 3.1.2.20 | EcolC_2259 | -
aldehyde dehydrogenase 4 hydroxy 3 nitrophenylacetaldehyde NAD | H2O + NAD+ + 4 Hydroxy 3 Nitro Phenylacetaldehyde → 4 Hydroxy 3 Nitro Phenylacetic acid + NADH + 2 H+ | cytosol | - | EcolC_2270 | -
Phenylacetyl CoA thioesterase | H2O + 3 Hydroxyphenylacetyl CoA → CoA + 3 Hydroxyphenylacetic acid | cytosol | 3.1.2, 3.1.2.20, 3.1.2.23 | EcolC_2259 | -
Phenylacetyl CoA thioesterase | 4 Hydroxyphenylacetyl CoA + H2O → CoA + 4-Hydroxyphenylacetate | cytosol | 3.1.2, 3.1.2.20 | EcolC_2259 | -
Phenylacetyl CoA thioesterase | H2O + 2 Hydroxyphenylacetyl CoA → CoA + 2 hydroxyphenylacetate | cytosol | - | EcolC_2259 | -
Phenylacetyl CoA oxygenase/reductase | Phenylacetyl-CoA + H2 + O2 → 2 3 Dihydroxy 2 3 dihydrophenylacetyl CoA | cytosol | - | (EcolC_2267 and EcolC_2266 and EcolC_2265 and EcolC_2264 and EcolC_2263) or (EcolC_2267 and EcolC_2266 and EcolC_2265 and EcolC_2264) | -
Phenylacetic acid transport via outer membrane porin | Phenylacetic acid [extracellular space] ⇌ Phenylacetic acid [periplasm] | several | - | EcolC_3340 or EcolC_2667 or EcolC_2279 or EcolC_1435 | -